A KEGG organism pathway
Organism: Ralstonia pseudosolanacearum FQY_4 (Prokaryotes > Bacteria > Betaproteobacteria > Ralstonia)
The steps and any description are KEGG's general ones. This genome's genes are matched to them by orthology.

[Reaction sequence 1]
1) D-Glucose 1-phosphate => dTDP-glucose. dTTP + D-Glucose 1-phosphate <=> Diphosphate + dTDP-glucose (R02328, EC 2.7.7.24). Catalysed by glucose-1-phosphate thymidylyltransferase: F504_698.
2) dTDP-glucose => dTDP-4-oxo-6-deoxy-D-glucose. dTDP-glucose <=> dTDP-4-oxo-6-deoxy-D-glucose + H2O (R06513, EC 4.2.1.46). Catalysed by dTDP-glucose 4,6-dehydratase: F504_696.
3) dTDP-4-oxo-6-deoxy-D-glucose <=> dTDP-4-dehydro-beta-L-rhamnose (R06514, EC 5.1.3.13). Catalysed by dTDP-4-dehydrorhamnose 3,5-epimerase: F504_699.
4) dTDP-4-dehydro-beta-L-rhamnose => dTDP-L-rhamnose. dTDP-L-rhamnose + NADP+ <=> dTDP-4-dehydro-beta-L-rhamnose + NADPH + H+ (R02777, EC 1.1.1.133). Catalysed by dTDP-4-dehydrorhamnose reductase: F504_697, F504_3174.

[Compounds on the reference map, across all species]
D-Glucose 1-phosphate; dTDP-4-dehydro-beta-L-rhamnose; dTDP-glucose; dTDP-6-deoxy-beta-L-talose; dTDP-L-rhamnose; dTDP-4-amino-4,6-dideoxy-D-glucose; dTDP-D-glucuronate; dTDP-3,4-dioxo-2,6-dideoxy-D-glucose; dTDP-D-fucose; dTDP-4-dimethylamino-4,6-dideoxy-5-C-methyl-D-allose; dTDP-4-oxo-5-C-methyl-L-rhamnose; dTDP-4-amino-4,6-dideoxy-5-C-methyl-D-allose; dTDP-4-oxo-6-deoxy-D-glucose; dTDP-3-oxo-6-deoxy-D-glucose; dTDP-3-oxo-4,6-dideoxy-D-glucose; dTDP-3-amino-3,4,6-trideoxy-D-glucose; dTDP-D-desosamine; dTDP-6-deoxy-D-allose; dTDP-3-methyl-4-oxo-2,6-dideoxy-L-allose; dTDP-L-mycarose; Maltol; dTDP-L-megosamine; dTDP-L-olivose; dTDP-L-oleandrose; dTDP-4-oxo-2,6-dideoxy-D-glucose; dTDP-3-amino-3,6-dideoxy-D-glucose; dTDP-4-oxo-6-deoxy-D-allose; dTDP-4-oxo-2,6-dideoxy-L-mannose; dTDP-4-oxo-2,6-dideoxy-D-allose; dTDP-D-mycaminose; dTDP-3-amino-2,3,6-trideoxy-4-keto-D-glucose; dTDP-5-dimethyl-L-lyxose; dTDP-3-oxo-2,6-dideoxy-D-glucose; dTDP-2,6-dideoxy-D-kanosamine; dTDP-D-angolosamine; dTDP-4-oxo-2,3,6-trideoxy-D-glucose; dTDP-4-amino-2,3,4,6-tetradeoxy-D-glucose; dTDP-D-forosamine; dTDP-3-methyl-4-oxo-2,6-dideoxy-D-glucose; dTDP-3-amino-3,6-dideoxy-alpha-D-galactopyranose; dTDP-3-dimethylamino-3,6-dideoxy-alpha-D-galactopyranose; dTDP-3-dehydro-6-deoxy-alpha-D-galactopyranose; dTDP-3-acetamido-3,6-dideoxy-alpha-D-galactopyranose; dTDP-alpha-D-fucofuranose; dTDP-3-O-methyl-4-oxo-2,6-dideoxy-L-mannose; dTDP-3-N,N-dimethylamino-2,3,6-trideoxy-4-keto-D-glucose; dTDP-3-N,N-dimethylamino-4-oxo-2,3,6-trideoxy-L-allose; dTDP-4-hydroxyamino-4,6-dideoxy-alpha-D-glucose; dTDP-4-deoxy-4-thio-alpha-D-digitoxose; dTDP-3-O-methyl-beta-L-rhamnose; dTDP-4-oxo-alpha-D-xylose; dTDP-4-oxo-2-deoxy-alpha-D-pentos-2-ene; dTDP-4-oxo-2-deoxy-beta-L-xylose; dTDP-4-amino-2,4-dideoxy-beta-L-xylose; dTDP-4-methylamino-2,4-dideoxy-beta-L-xylose; dTDP-4-ethylamino-3-O-methyl-2,4-dideoxy-L-threo-pentopyranose; dTDP-3-methyl-4-oxo-alpha-D-ribopyranose; dTDP-madurosamine

Name of this pathway: Polyketide sugar unit biosynthesis - Ralstonia pseudosolanacearum FQY_4
KEGG pathway rse00523
Class: Metabolism > Metabolism of terpenoids and polyketides

[Modules complete in this genome]
  dTDP-L-Rha biosynthesis, Glc-1P => dTDP-L-Rha (M00793)

[Related pathways]
  Novobiocin biosynthesis; Amino sugar and nucleotide sugar metabolism; Streptomycin biosynthesis
